The Consensus Genome-Scale Metabolic Model of Yeast (hongzhonglu/digital_cell_course): Transport [c, vm]
Organism: Saccharomyces cerevisiae S288C
14 reactions and 1 gene.

1. H2O transport, cytoplasm-vacuolar membrane
   H2O [cytoplasm] <-> H2O [vacuolar membrane]
   MetaNetX MNXR98641

2. phosphate transport, cytoplasm-vacuolar membrane
   phosphate [cytoplasm] <-> phosphate [vacuolar membrane]
   Genes: PHO91 [YNR013C]
   MetaNetX MNXR102871

3. H+ transport, cytoplasm-vacuolar membrane
   H+ [cytoplasm] <-> H+ [vacuolar membrane]
   MetaNetX MNXR100765

4. ATP transport, cytoplasm-vacuolar membrane
   ATP [cytoplasm] <-> ATP [vacuolar membrane]
   MetaNetX MNXR96140

5. ADP transport, cytoplasm-vacuolar membrane
   ADP [cytoplasm] <-> ADP [vacuolar membrane]
   MetaNetX MNXR95484

6. carbon dioxide transport, cytoplasm-vacuolar membrane
   CO2 [cytoplasm] <-> CO2 [vacuolar membrane]
   MetaNetX MNXR96810

7. 1-phosphatidyl-1D-myo-inositol 3,5-bisphosphate (1-16:0, 2-16:1) transport, vacuolar membrane-cytoplasm
   1-phosphatidyl-1D-myo-inositol 3,5-bisphosphate (1-16:0, 2-16:1) [vacuolar membrane] <-> 1-phosphatidyl-1D-myo-inositol 3,5-bisphosphate (1-16:0, 2-16:1) [cytoplasm]

8. 1-phosphatidyl-1D-myo-inositol 3,5-bisphosphate (1-16:1, 2-16:1) transport, vacuolar membrane-cytoplasm
   1-phosphatidyl-1D-myo-inositol 3,5-bisphosphate (1-16:1, 2-16:1) [vacuolar membrane] <-> 1-phosphatidyl-1D-myo-inositol 3,5-bisphosphate (1-16:1, 2-16:1) [cytoplasm]

9. 1-phosphatidyl-1D-myo-inositol 3,5-bisphosphate (1-18:0, 2-16:1) transport, vacuolar membrane-cytoplasm
   1-phosphatidyl-1D-myo-inositol 3,5-bisphosphate (1-18:0, 2-16:1) [vacuolar membrane] <-> 1-phosphatidyl-1D-myo-inositol 3,5-bisphosphate (1-18:0, 2-16:1) [cytoplasm]

10. 1-phosphatidyl-1D-myo-inositol 3,5-bisphosphate (1-18:1, 2-16:1) transport, vacuolar membrane-cytoplasm
   1-phosphatidyl-1D-myo-inositol 3,5-bisphosphate (1-18:1, 2-16:1) [vacuolar membrane] <-> 1-phosphatidyl-1D-myo-inositol 3,5-bisphosphate (1-18:1, 2-16:1) [cytoplasm]

11. 1-phosphatidyl-1D-myo-inositol 3,5-bisphosphate (1-16:0, 2-18:1) transport, vacuolar membrane-cytoplasm
   1-phosphatidyl-1D-myo-inositol 3,5-bisphosphate (1-16:0, 2-18:1) [vacuolar membrane] <-> 1-phosphatidyl-1D-myo-inositol 3,5-bisphosphate (1-16:0, 2-18:1) [cytoplasm]

12. 1-phosphatidyl-1D-myo-inositol 3,5-bisphosphate (1-16:1, 2-18:1) transport, vacuolar membrane-cytoplasm
   1-phosphatidyl-1D-myo-inositol 3,5-bisphosphate (1-16:1, 2-18:1) [vacuolar membrane] <-> 1-phosphatidyl-1D-myo-inositol 3,5-bisphosphate (1-16:1, 2-18:1) [cytoplasm]

13. 1-phosphatidyl-1D-myo-inositol 3,5-bisphosphate (1-18:0, 2-18:1) transport, vacuolar membrane-cytoplasm
   1-phosphatidyl-1D-myo-inositol 3,5-bisphosphate (1-18:0, 2-18:1) [vacuolar membrane] <-> 1-phosphatidyl-1D-myo-inositol 3,5-bisphosphate (1-18:0, 2-18:1) [cytoplasm]

14. 1-phosphatidyl-1D-myo-inositol 3,5-bisphosphate (1-18:1, 2-18:1) transport, vacuolar membrane-cytoplasm
   1-phosphatidyl-1D-myo-inositol 3,5-bisphosphate (1-18:1, 2-18:1) [vacuolar membrane] <-> 1-phosphatidyl-1D-myo-inositol 3,5-bisphosphate (1-18:1, 2-18:1) [cytoplasm]